One subsystem of Automatically generated model for Zebrafish-Muscle-het - Zebrafish-Muscle-het (SimonLammmm/ad-pd-retinoid), a genome-scale metabolic model of an organism or community that the file does not name: 9 reactions.
The model file names no subsystems; reactions are grouped by the subsystem or pathway that their identifiers have in BiGG, VMH, KEGG or MetaCyc, so a group may be only a fragment of its pathway.

- NADP+ + Octanoyl-CoA (n-C8:0CoA) => NADPH + H+ + Trans-Oct-2-enoyl-CoA in the mitochondrial matrix. trans-Oct-2-enoyl-CoA reductase [mitochondrial inner membrane] (EC 1.3.1.38), no gene assigned.
- (S)-3-Hydroxyoctanoyl-CoA <=> H2O + Trans-Oct-2-enoyl-CoA in the mitochondrial matrix. (S)-Hydroxyoctanoyl-CoA hydro-lyase [mitochondria] (EC 4.2.1.17), no gene assigned.
- NADP+ [mitochondrial matrix] + Tetradecanoyl-CoA (n-C14:0CoA) [membrane] => NADPH [mitochondrial matrix] + H+ [mitochondrial matrix] + Trans-Tetradec-2-enoyl-CoA [membrane]. trans-Tetradec-2-enoyl-CoA reductase [mitochondrial inner membrane] (EC 1.3.1.38), no gene assigned.
- (S)-3-Hydroxytetradecanoyl-CoA [mitochondrial matrix] <=> H2O [mitochondrial matrix] + Trans-Tetradec-2-enoyl-CoA [membrane]. (S)-3-Hydroxytetradecanoyl-CoA hydro-lyase [mitochondria] (EC 4.2.1.17), no gene assigned.
- NAD+ + (S)-3-Hydroxyhexadecanoyl-CoA <=> NADH + H+ + 3-Oxohexadecanoyl-CoA in the mitochondrial matrix. (S)-3-Hydroxyhexadecanoyl-CoA:NAD+ oxidoreductase [mitochondria] (EC 1.1.1.35, 1.1.1.211), no gene assigned.
- (S)-3-Hydroxyhexadecanoyl-CoA <=> H2O + Trans-Hexadec-2-enoyl-CoA in the mitochondrial matrix. (S)-3-Hydroxyhexadecanoyl-CoA hydro-lyase [mitochondria] (EC 4.2.1.17), no gene assigned.
- NAD+ + (S)-3-Hydroxyoctanoyl-CoA <=> NADH + H+ + 3-Oxooctanoyl-CoA in the mitochondrial matrix. (S)-hydroxyoctanoyl-CoA:NAD+ oxidoreductase [mitochondria] (EC 1.1.1.35, 1.1.1.211), no gene assigned.
- NAD+ + (S)-3-Hydroxyhexanoyl-CoA <=> NADH + H+ + 3-Oxohexanoyl-CoA in the mitochondrial matrix. (S)-hydroxyhexanoyl-CoA:NAD+ oxidoreductase [mitochondria] (EC 1.1.1.35, 1.1.1.211), no gene assigned.
- (S)-3-Hydroxyhexanoyl-CoA <=> H2O + Trans-Hex-2-enoyl-CoA in the mitochondrial matrix. (S)-Hydroxyhexanoyl-CoA hydro-lyase [mitochondria] (EC 4.2.1.17), no gene assigned.

Subsystem: Fatty acid elongation in mitochondria